iAF1260 (SergioPachonDotor/OptKnock-Threonine_Prod): Transport, Outer Membrane
Organism: an organism or community that the file does not name
38 reactions.
The model file names no subsystems; reactions are grouped by the subsystem or pathway that their identifiers have in BiGG, VMH, KEGG or MetaCyc, so a group may be only a fragment of its pathway.

- 1,4-alpha-D-glucan [extracellular space] -> 1,4-alpha-D-glucan [periplasm]. 1,4-alpha-D-glucan transport via diffusion (extracellular to periplasm) irreversible (EC 2.4.1.161), no gene assigned.
- N-Acetylneuraminate [extracellular space] <-> N-Acetylneuraminate [periplasm]. N-acetylneuraminate transport via diffusion (extracellular to periplasm), no gene assigned.
- Adenosine [extracellular space] <-> Adenosine [periplasm]. Adenosine transport via diffusion (extracellular to periplasm), no gene assigned.
- Adenosylcobalamin [extracellular space] + H+ [periplasm] -> Adenosylcobalamin [periplasm] + H+ [cytosol]. Adenosylcobalimin transport via ton system (extermal), no gene assigned.
- Aerobactin minus Fe3 [periplasm] + H+ [periplasm] -> Aerobactin minus Fe3 [extracellular space] + H+ [cytosol]. Aerobactin secretion (to extracellular), no gene assigned.
- Aerobactin [extracellular space] + H+ [periplasm] -> Aerobactin [periplasm] + H+ [cytosol]. Aerobactin transport via ton system (extracellular), no gene assigned.
- Cobinamide [extracellular space] + H+ [periplasm] -> Cobinamide [periplasm] + H+ [cytosol]. Cobinamide transport via ton system (extermal), no gene assigned.
- Cob(I)alamin [extracellular space] + H+ [periplasm] -> Cob(I)alamin [periplasm] + H+ [cytosol]. Cob(1)alamin transport via ton system (extermal), no gene assigned.
- Coprogen [extracellular space] + H+ [periplasm] -> Coprogen [periplasm] + H+ [cytosol]. Coprogen transport via ton system (extracellular), no gene assigned.
- Cu+ [cytosol] + H+ [extracellular space] -> Cu+ [extracellular space] + H+ [cytosol]. Copper transport out via proton antiport, no gene assigned.
- Deoxyadenosine [extracellular space] <-> Deoxyadenosine [periplasm]. Deoxyadenosine transport via diffusion (extracellular to periplasm), no gene assigned.
- Deoxycytidine [extracellular space] <-> Deoxycytidine [periplasm]. Deoxycytidine transport via diffusion (extracellular to periplasm), no gene assigned.
- Dodecanoate (n-C12:0) [extracellular space] -> Dodecanoate (n-C12:0) [periplasm]. Fatty acid (dodecanoate) transport via facilitated irreversible diffusion (extracellular to periplasm), no gene assigned.
- Deoxyuridine [extracellular space] <-> Deoxyuridine [periplasm]. Deoxyuridine transport via diffusion (extracellular to periplasm), no gene assigned.
- Fe(III)dicitrate [extracellular space] + H+ [periplasm] -> Fe(III)dicitrate [periplasm] + H+ [cytosol]. Ferric-dicitrate transport via ton system (extracellular), no gene assigned.
- Ferric 2,3-dihydroxybenzoylserine [extracellular space] + H+ [periplasm] -> Ferric 2,3-dihydroxybenzoylserine [periplasm] + H+ [cytosol]. Ferric 2,3-dihydroxybenzoylserine transport via ton system (extracellular), no gene assigned.
- Fe(III)hydroxamate [extracellular space] + H+ [periplasm] -> Fe(III)hydroxamate [periplasm] + H+ [cytosol]. Fe(III)hydroxamine transport via ton system (extracellular), no gene assigned.
- Ferrichrome [extracellular space] + H+ [periplasm] -> Ferrichrome [periplasm] + H+ [cytosol]. Ferrichrome transport via ton system (extracellular), no gene assigned.
- Fe-enterobactin [extracellular space] + H+ [periplasm] -> Fe-enterobactin [periplasm] + H+ [cytosol]. Fe-enterobactin transport via ton system (extracellular), no gene assigned.
- Generic ferrioxamine-Fe-III [extracellular space] + H+ [periplasm] -> Generic ferrioxamine-Fe-III [periplasm] + H+ [cytosol]. Ferroxamine transport via ton system (extracellular), no gene assigned.
- D-Glucose [extracellular space] -> D-Glucose [periplasm]. Glucose transport via diffusion (extracellular to periplasm), no gene assigned.
- Guanine [extracellular space] <-> Guanine [periplasm]. Guanine transport via diffusion (extracellular to periplasm), no gene assigned.
- Hexadecanoate (n-C16:0) [extracellular space] -> Hexadecanoate (n-C16:0) [periplasm]. Hexadecanoate transport via facilitated irreversible diffusion (extracellular to periplasm), no gene assigned.
- Hexadecenoate (n-C16:1) [extracellular space] -> Hexadecenoate (n-C16:1) [periplasm]. Hexadecenoate transport via facilitated irreversible diffusion (extracellular to periplasm), no gene assigned.
- Inosine [extracellular space] <-> Inosine [periplasm]. Inosine transport via diffusion (extracellular to periplasm), no gene assigned.
- KDO(2)-lipid IV(A) [periplasm] -> KDO(2)-lipid IV(A) [extracellular space]. KDO(2)-lipid IV A transport via vector (periplasm to extracellular), no gene assigned.
- Maltohexaose [extracellular space] -> Maltohexaose [periplasm]. Maltohexaose transport via diffusion (extracellular to periplasm) irreversible, no gene assigned.
- Maltopentaose [extracellular space] -> Maltopentaose [periplasm]. MaltopentaoseMaltotriose transport via diffusion (extracellular to periplasm) irreversible, no gene assigned.
- Maltotriose [extracellular space] -> Maltotriose [periplasm]. Maltotriose transport via diffusion (extracellular to periplasm) irreversible, no gene assigned.
- Maltotetraose [extracellular space] -> Maltotetraose [periplasm]. MaltotetraoseMaltotriose transport via diffusion (extracellular to periplasm) irreversible, no gene assigned.
- Maltose [extracellular space] -> Maltose [periplasm]. MaltoseMaltotriose transport via diffusion (extracellular to periplasm) irreversible, no gene assigned.
- Myo-Inositol hexakisphosphate [extracellular space] -> Myo-Inositol hexakisphosphate [periplasm]. Myo-inositol phosphate transport via diffusion (extracellular to periplasm), no gene assigned.
- Octadecanoate (n-C18:0) [extracellular space] -> Octadecanoate (n-C18:0) [periplasm]. Octadecanoate transport via facilitated irreversible diffusion (extracellular to periplasm), no gene assigned.
- Octadecenoate (n-C18:1) [extracellular space] -> Octadecenoate (n-C18:1) [periplasm]. Octadecenoate (n-C18:1) transport via facilitated irreversible diffusion (extracellular to periplasm), no gene assigned.
- Protoheme [periplasm] -> Protoheme [extracellular space]. Protoheme transport irreversible out via diffusion (periplasm to extracellular), no gene assigned.
- Tetradecanoate (n-C14:0) [extracellular space] -> Tetradecanoate (n-C14:0) [periplasm]. Tetradecanoate transport via facilitated irreversible diffusion (extracellular to periplasm), no gene assigned.
- Tetradecenoate (n-C14:1) [extracellular space] -> Tetradecenoate (n-C14:1) [periplasm]. Tetradecenoate transport via facilitated irreversible diffusion (extracellular to periplasm), no gene assigned.
- Uridine [extracellular space] <-> Uridine [periplasm]. Uridine transport via diffusion (extracellular to periplasm), no gene assigned.